AGORA2 Yersinia enterocolitica subsp enterocolitica 8081, a genome-scale metabolic model of Yersinia enterocolitica subsp enterocolitica 8081: subsystems with one or two reactions

1. 4-oxalocrotonate tautomerase, EC 5.3.2.6
   2-Hydroxymuconate <-> 4-Oxalocrotonate  (cytosol)
   Genes: g.26596.CDS.4286
Subsystem: Benzoate degradation

1. Aminobutyraldehyde Dehydrogenase, EC 1.2.1.-, 1.2.1.19, 1.2.1.3
   4-Aminobutanal + H2O + NAD+ -> 4-Aminobutanoate + 2 H+ + NADH  (cytosol)
   Genes: g.26596.CDS.4041
2. Aspartate 1-Decarboxylase, EC 4.1.1.11, 4.1.1.15
   L-aspartate + H+ -> beta-alanine + CO2  (cytosol)
   Genes: 393305.7.812.peg
Subsystem: Beta-alanine metabolism

1. Benzamide diffusion extracellular to periplasm
   Benzamide [extracellular space] <-> Benzamide [periplasm]
Subsystem: Transport, extracellular

1. Citramalate lyase
   (S)-Citramalate -> Acetate + Pyruvate  (cytosol)
Subsystem: C5-branched dibasic acid metabolism

1. Glucose-1-Phosphate Thymidylyltransferase, EC 2.7.7.24
   dTTP + D-Glucose 1-phosphate + H+ -> dTDP-glucose(2-) + Diphosphate  (cytosol)
   Genes: g.26596.CDS.577
2. DTDPglucose 4, 6-Dehydratase, EC 4.2.1.46
   dTDP-glucose(2-) -> dTDP-4-dehydro-6-deoxy-alpha-D-glucose(2-) + H2O  (cytosol)
   Genes: g.26596.CDS.592
Subsystem: Nucleotide sugar metabolism

1. glutamyl-tRNA reductase, EC 1.2.1.70
   L-Glutamyl-tRNA(Glu) + H+ + NADPH -> L-Glutamate 1-semialdehyde + NADP+ + tRNA (Glu)  (cytosol)
   Genes: g.26596.CDS.2458
2. Glutamyl-tRNA synthetase, EC 6.1.1.17
   ATP + L-glutamate + tRNA (Glu) -> AMP + L-Glutamyl-tRNA(Glu) + Diphosphate  (cytosol)
   Genes: g.26596.CDS.1917
Subsystem: tRNA Charging

1. GTP Cyclohydrolase I, EC 3.5.4.16
   GTP + H2O -> 7,8-dihydroneopterin 3-triphosphate(4-) + Formate + H+  (cytosol)
   Genes: 393305.7.2993_1.peg
Subsystem: Tetrahydrobiopterin metabolism

1. Carboxylic Acid Dissociation, EC 4.2.1.1
   CO2 + H2O <-> H+ + Bicarbonate  (cytosol)
   Genes: g.26596.CDS.3011 or g.26596.CDS.428
2. Peroxidase (Multiple Substrates), EC 1.11.1.21, 1.11.1.6, 1.11.1.7
   Hydrogen peroxide + methanol -> formaldehyde + 2 H2O  (cytosol)
   Genes: g.26596.CDS.1237
Subsystem: Miscellaneous

1. isochorismatase, EC 3.3.2.1
   H2O + Isochorismate -> 2,3-Dihydro-2,3-dihydroxybenzoate + Pyruvate  (cytosol)
   Genes: g.26596.CDS.3030
Subsystem: Biosynthesis of siderophore group nonribosomal peptides

1. Mevalonate Kinase (ATP) Cytosol
   ATP + (R)-mevalonate -> (R)-5-phosphonatomevalonate(3-) + ADP + H+  (cytosol)
   Genes: g.26596.CDS.280
Subsystem: Squalene and cholesterol synthesis

1. Sialidase, Cytosol (Neu2)
   GT1b + H2O -> N-acetylneuraminate + GD1b  (cytosol)
   Genes: g.26596.CDS.4388
Subsystem: O-glycan degradation

1. nitric oxide dioxygenase, EC 1.14.12.17
   NADH + 2 Nitric oxide + 2 O2 -> H+ + NAD+ + 2 Nitrate  (cytosol)
   Genes: 393305.7.1144_88.peg
2. nitric oxide dioxygenase, EC 1.14.12.17
   NADPH + 2 Nitric oxide + 2 O2 -> H+ + NADP+ + 2 Nitrate  (cytosol)
   Genes: 393305.7.1144_88.peg
Subsystem: Nitrogen metabolism

1. (R)-Pantetheine Amidohydrolase, EC 3.5.1.92
   H2O + pantetheine -> cysteaminium + (R)-Pantothenate  (cytosol)
   Genes: g.26596.CDS.2350
2. ATP:Pantothenate 4-Phosphotransferase, EC 2.7.1.33
   N-[(R)-pantothenoyl]-L-cysteinate + ATP <-> N-((R)-4-Phosphopantothenoyl)-L-cysteine + ADP + H+  (cytosol)
   Genes: g.26596.CDS.317
Subsystem: CoA catabolism

1. Inorganic Diphosphatase, EC 3.6.1.1
   H2O + Diphosphate -> H+ + 2 phosphate  (cytosol)
   Genes: g.26596.CDS.864
Subsystem: Oxidative phosphorylation

1. raffinose hydrolyzing enzyme, EC 3.2.1.26
   H2O + Raffinose -> D-Fructose + Melibiose  (cytosol)
   Genes: g.26596.CDS.919
Subsystem: Plant polysaccharide degradation

1. Retinol Dehydrogenase (All-Trans), EC 1.1.1.1, 1.1.1.105
   NAD+ + All-trans-Retinol <-> H+ + NADH + All-trans-Retinal  (cytosol)
   Genes: g.26596.CDS.3076 or g.26596.CDS.2968
Subsystem: Vitamin A metabolism

1. RE1944, EC 2.3.1.65
   ATP + Lipoate <-> lipoyl-AMP(1-) + Diphosphate  (cytosol)
   Genes: g.26596.CDS.2247 or g.26596.CDS.609
Subsystem: Lipoate metabolism

1. Sedoheptulose 1,7-bisphosphate 1-phosphohydrolase
   H2O + Sedoheptulose 1,7-bisphosphate -> phosphate + Sedoheptulose 7-phosphate  (cytosol)
   Genes: g.26596.CDS.2588
Subsystem: Carbon fixation in photosynthetic organisms

1. Alcohol Dehydrogenase Bile Acid Biosynthesis
   NAD+ + 5beta-cholestane-3alpha,7alpha,26-triol <-> H+ + NADH + 3alpha,7alpha-dihydroxy-5beta-cholestan-26-al  (cytosol)
   Genes: g.26596.CDS.3076 or g.26596.CDS.2968
Subsystem: Bile acid synthesis